A KEGG organism pathway
Organism: Listeria monocytogenes N53-1 (serotype 1/2a) (Prokaryotes > Bacteria > Bacilli > Listeria)
Genes are placed on KEGG's reference pathway by orthology. The organism may not use every step.

## Reaction sequence 1
Step 1: GTP => (8S)-3',8-Cyclo-7,8-dihydroguanosine 5'-triphosphate. GTP + S-Adenosyl-L-methionine + Reduced acceptor <=> (8S)-3',8-Cyclo-7,8-dihydroguanosine 5'-triphosphate + 5'-Deoxyadenosine + L-Methionine + Acceptor (R09394, EC 4.1.99.22). Catalysed by GTP 3',8-cyclase: BN419_1261.
Step 2: (8S)-3',8-Cyclo-7,8-dihydroguanosine 5'-triphosphate => Precursor Z. (8S)-3',8-Cyclo-7,8-dihydroguanosine 5'-triphosphate + H2O <=> Precursor Z + Diphosphate (R11372, EC 4.6.1.17). Catalysed by cyclic pyranopterin monophosphate synthase: BN419_1260.
Step 3: Precursor Z => Molybdopterin. Precursor Z + 2 Thiocarboxy-[sulfur-carrier protein] <=> Molybdopterin + 2 Sulfur-carrier protein (R09395, EC 2.8.1.12). Catalysed by molybdopterin synthase catalytic subunit: BN419_1258.
Step 4: Molybdopterin => Adenylated molybdopterin. ATP + Molybdopterin <=> Diphosphate + Adenylated molybdopterin (R09726, EC 2.7.7.75). Catalysed by molybdopterin adenylyltransferase: BN419_1262.
Step 5: Adenylated molybdopterin => Molybdoenzyme molybdenum cofactor. Adenylated molybdopterin + Molybdate <=> Molybdoenzyme molybdenum cofactor + AMP + H2O (R09735, EC 2.10.1.1). Catalysed by molybdopterin molybdotransferase: BN419_1256.

## Reaction sequence 2 (genes listed for only part of it)
Step 1: GTP => Formamidopyrimidine nucleoside triphosphate. GTP + H2O <=> Formamidopyrimidine nucleoside triphosphate (R00428, EC 3.5.4.16). Catalysed by GTP cyclohydrolase IA: BN419_2323.
Step 2: Formamidopyrimidine nucleoside triphosphate => 2,5-Diaminopyrimidine nucleoside triphosphate. Formamidopyrimidine nucleoside triphosphate + H2O <=> 2,5-Diaminopyrimidine nucleoside triphosphate + Formate (R05046, EC 3.5.4.16). Catalysed by GTP cyclohydrolase IA: BN419_2323.
Step 3: 2,5-Diaminopyrimidine nucleoside triphosphate <=> 2,5-Diamino-6-(5'-triphosphoryl-3',4'-trihydroxy-2'-oxopentyl)-amino-4-oxopyrimidine (R05048, EC 3.5.4.16). Catalysed by GTP cyclohydrolase IA: BN419_2323.
Step 4: 2,5-Diamino-6-(5'-triphosphoryl-3',4'-trihydroxy-2'-oxopentyl)-amino-4-oxopyrimidine => 7,8-Dihydroneopterin 3'-triphosphate. 7,8-Dihydroneopterin 3'-triphosphate + H2O <=> 2,5-Diamino-6-(5'-triphosphoryl-3',4'-trihydroxy-2'-oxopentyl)-amino-4-oxopyrimidine (R04639, EC 3.5.4.16). Catalysed by GTP cyclohydrolase IA: BN419_2323.
Step 5: 7,8-Dihydroneopterin 3'-triphosphate => Dihydroneopterin phosphate. Reaction R04638. No gene is listed for this step.
Step 6: Dihydroneopterin phosphate => 7,8-Dihydroneopterin. Reaction R04621. No gene is listed for this step.
Step 7: 7,8-Dihydroneopterin => 6-(Hydroxymethyl)-7,8-dihydropterin. 7,8-Dihydroneopterin <=> Glycolaldehyde + 6-(Hydroxymethyl)-7,8-dihydropterin (R03504, EC 4.1.2.25). Catalysed by 7,8-dihydroneopterin aldolase/epimerase/oxygenase: BN419_0242.
Step 8: 6-(Hydroxymethyl)-7,8-dihydropterin => 6-Hydroxymethyl-7,8-dihydropterin diphosphate. ATP + 6-(Hydroxymethyl)-7,8-dihydropterin <=> AMP + 6-Hydroxymethyl-7,8-dihydropterin diphosphate (R03503, EC 2.7.6.3). Catalysed by 2-amino-4-hydroxy-6-hydroxymethyldihydropteridine diphosphokinase: BN419_0243.
Step 9: From the product of step 7: 6-(Hydroxymethyl)-7,8-dihydropterin => Dihydropteroate. 6-(Hydroxymethyl)-7,8-dihydropterin + 4-Aminobenzoate <=> Dihydropteroate + H2O (R03066, EC 2.5.1.15). Catalysed by dihydropteroate synthase: BN419_0241.
Step 10: From the product of step 8: 6-Hydroxymethyl-7,8-dihydropterin diphosphate => Dihydropteroate. 6-Hydroxymethyl-7,8-dihydropterin diphosphate + 4-Aminobenzoate <=> Diphosphate + Dihydropteroate (R03067, EC 2.5.1.15). Catalysed by dihydropteroate synthase: BN419_0241.
Step 11: Dihydropteroate => Dihydrofolate. ATP + Dihydropteroate + L-Glutamate <=> ADP + Orthophosphate + Dihydrofolate (R02237, EC 6.3.2.12, 6.3.2.17). Catalysed by dihydrofolate synthase / folylpolyglutamate synthase: BN419_1811.
Step 12: Dihydrofolate <=> Tetrahydrofolate. Tetrahydrofolate + NAD+ <=> Dihydrofolate + NADH + H+ (R00936, EC 1.5.1.3). Catalysed by dihydrofolate reductase: BN419_2256. Alternatively: Tetrahydrofolate + NADP+ <=> Dihydrofolate + NADPH + H+ (R00939, EC 1.5.1.3). Catalysed by dihydrofolate reductase: BN419_2256.

## Further reactions
- 7,8-Dihydroneopterin => 7,8-Dihydroxanthopterin. 7,8-Dihydroneopterin + Oxygen <=> 7,8-Dihydroxanthopterin + Formate + Glycolaldehyde (R11037, EC 1.13.11.81). Catalysed by 7,8-dihydroneopterin aldolase/epimerase/oxygenase: BN419_0242.
- 7,8-Dihydroneopterin <=> 7,8-Dihydromonapterin (R11073, EC 5.1.99.8). Catalysed by 7,8-dihydroneopterin aldolase/epimerase/oxygenase: BN419_0242.
- Dihydrofolate <=> Folate. Dihydrofolate + NAD+ <=> Folate + NADH + H+ (R02235, EC 1.5.1.3). Catalysed by dihydrofolate reductase: BN419_2256.
- Folate => Tetrahydrofolate. Tetrahydrofolate + 2 NAD+ <=> Folate + 2 NADH + 2 H+ (R00937, EC 1.5.1.3). Catalysed by dihydrofolate reductase: BN419_2256.
- Tetrahydrofolate <=> THF-L-glutamate. ATP + Tetrahydrofolate + L-Glutamate <=> ADP + Orthophosphate + THF-L-glutamate (R00942, EC 6.3.2.17). Catalysed by dihydrofolate synthase / folylpolyglutamate synthase: BN419_1811.
- Folate => Tetrahydrofolate. Tetrahydrofolate + 2 NADP+ <=> Folate + 2 NADPH + 2 H+ (R00940, EC 1.5.1.3). Catalysed by dihydrofolate reductase: BN419_2256.
- Dihydrofolate <=> Folate. Dihydrofolate + NADP+ <=> Folate + NADPH + H+ (R02236, EC 1.5.1.3). Catalysed by dihydrofolate reductase: BN419_2256.
- 7,8-Dihydrobiopterin => Tetrahydrobiopterin. Tetrahydrobiopterin + NADP+ <=> 7,8-Dihydrobiopterin + NADPH + H+ (R11765, EC 1.5.1.3). Catalysed by dihydrofolate reductase: BN419_2256.
- Molybdoenzyme molybdenum cofactor => Guanylyl molybdenum cofactor. Molybdoenzyme molybdenum cofactor + GTP <=> Guanylyl molybdenum cofactor + Diphosphate (R11581, EC 2.7.7.77). Catalysed by molybdenum cofactor guanylyltransferase: BN419_1252.
- Chorismate => 4-Amino-4-deoxychorismate. Chorismate + L-Glutamine <=> 4-Amino-4-deoxychorismate + L-Glutamate (R01716, EC 2.6.1.85). Catalysed by para-aminobenzoate synthetase / 4-amino-4-deoxychorismate lyase: BN419_3274.
- 4-Amino-4-deoxychorismate => 4-Aminobenzoate. 4-Amino-4-deoxychorismate <=> 4-Aminobenzoate + Pyruvate (R05553, EC 4.1.3.38). Catalysed by para-aminobenzoate synthetase / 4-amino-4-deoxychorismate lyase: BN419_3274.
- THF-polyglutamate <=> THF-polyglutamate. ATP + THF-polyglutamate(n) + L-Glutamate <=> ADP + Orthophosphate + THF-polyglutamate(n+1) (R04241, EC 6.3.2.17). Catalysed by dihydrofolate synthase / folylpolyglutamate synthase: BN419_1811.

Name of this pathway: Folate biosynthesis - Listeria monocytogenes N53-1 (serotype 1/2a)
KEGG pathway lmob00790
Class: Metabolism > Metabolism of cofactors and vitamins

## Modules complete in this genome
- Molybdenum cofactor biosynthesis, GTP => molybdenum cofactor (M00880)
